KBase model GCF_000328705.1: Inorganic Ion Transport and Metabolism
Organism: Saccharothrix espanaensis DSM 44229
10 reactions and 22 genes.
The model file names no subsystems; reactions are grouped by the subsystem or pathway that their identifiers have in BiGG, VMH, KEGG or MetaCyc, so a group may be only a fragment of its pathway.

1. Cadmium-translocating P-type ATPase, EC 3.6.3.3, 3.6.3.46, 3.A.3.-.-
   H2O [cytosol] + ATP [cytosol] + Cd2+ [cytosol] -> ADP [cytosol] + Phosphate [cytosol] + H+ [cytosol] + Cd2+ [extracellular space]
   Genes: BN6_RS39535 and BN6_RS13430

2. FMNH2-dependent monooxygenase (sulfoacetate)
   O2 + FMNH2 + Sulfoacetate -> H2O + Glyoxalate + FMN + H+ + Sulfite  (cytosol)
   Genes: BN6_RS36125 and BN6_RS21255 and BN6_RS40165 and BN6_RS21260

3. phosphate-transporting ATPase, EC 3.6.3.27, 3.A.1.7.-, 7.3.2.1
   H2O [cytosol] + ATP [cytosol] + Phosphate [extracellular space] <-> ADP [cytosol] + 2 Phosphate [cytosol] + H+ [cytosol]
   Genes: BN6_RS39680 and BN6_RS05485 and BN6_RS39690 and BN6_RS05435 and BN6_RS33975 and BN6_RS39685 and BN6_RS39695 and BN6_RS05445 and BN6_RS05440

4. zinc transport via ABC system, EC 3.A.1.15.-, 7.2.2.s
   H2O [cytosol] + ATP [cytosol] + Zn2+ [extracellular space] -> ADP [cytosol] + Phosphate [cytosol] + Zn2+ [cytosol] + H+ [cytosol]
   Genes: BN6_RS01910 and BN6_RS01905 and BN6_RS01915 and BN6_RS15050

5. K(+)-importing ATPase, EC 3.6.3.10, 3.6.3.12, 7.2.2.d
   H2O [cytosol] + ATP [cytosol] + K+ [extracellular space] -> ADP [cytosol] + Phosphate [cytosol] + H+ [cytosol] + K+ [cytosol]
   Genes: BN6_RS32570 or BN6_RS32575 or BN6_RS32565

6. FMN-dependent monooxygenase (taurine), EC 1.14.14.5
   O2 + Taurine + FMNH2 -> H2O + FMN + H+ + Sulfite + Aminoacetaldehyde  (cytosol)
   Genes: BN6_RS36125 and BN6_RS21255 and BN6_RS40165 and BN6_RS21260

7. ATP phosphohydrolase (ferric-ion-transporting), EC 3.6.3.30, 7.2.2.e
   H2O [cytosol] + ATP [cytosol] + fe3 [extracellular space] -> ADP [cytosol] + Phosphate [cytosol] + H+ [cytosol] + fe3 [cytosol]

8. Mercury (Hg+2) ABC transporter
   H2O [cytosol] + ATP [cytosol] + Hg2+ [cytosol] -> ADP [cytosol] + Phosphate [cytosol] + H+ [cytosol] + Hg2+ [extracellular space]
   Genes: BN6_RS39535 and BN6_RS13430

9. FMNH2-dependent monooxygenase (ethanesulfonate)
   O2 + FMNH2 + ethanesulfonate -> H2O + FMN + H+ + Acetaldehyde + Sulfite  (cytosol)
   Genes: BN6_RS36125 and BN6_RS21260 and BN6_RS21255 and BN6_RS40165

10. FMNH2-dependent monooxygenase, EC 1.14.14.5
   O2 + FMNH2 + Isethionate -> H2O + FMN + H+ + Sulfite + Glycolaldehyde  (cytosol)
   Genes: BN6_RS36125 and BN6_RS21255 and BN6_RS40165 and BN6_RS21260